ectoine biosynthesis in Roseicyclus elongatus
Subsystem of Roseibacterium-elongatum (paromita98/RECONSTRUCTION-OF-GENOME-SCALE-METABOLIC-MODEL), a genome-scale metabolic model of Roseicyclus elongatus. It holds 3 reactions and 2 genes.

- ATP + L-Aspartate ⇌ ADP + 4-Phospho-L-aspartate in the cytosol. ATP:L-aspartate 4-phosphotransferase (EC 2.7.2.4), encoded by NZ_CP004372_1_100145_101353. KEGG R00480; MetaNetX MNXR96085.
- Phosphate + NADP + L-Aspartate4-semialdehyde ⇌ H+ + NADPH + 4-Phospho-L-aspartate in the cytosol. L-Aspartate-4-semialdehyde:NADP+ oxidoreductase (phosphorylating) (EC 1.2.1.11), encoded by NZ_CP004372_1_1212435_1211443. KEGG R02291; MetaNetX MNXR96039.
- L-Glutamate + L-Aspartate4-semialdehyde ⇌ 2-Oxoglutarate + L-2,4-Diaminobutyrate in the cytosol. L-2,4-diaminobutyrate:2-oxoglutarate 4-aminotransferase (EC 2.6.1.76), no gene assigned. KEGG R06977; MetaNetX MNXR97074.

Genes: NZ_CP004372_1_100145_101353, NZ_CP004372_1_1212435_1211443